Glycerophospholipid metabolism in an organism or community that the file does not name (part 1 of 5)
Subsystem of Lu2021_Ylipolytica_MODEL2109130007 (rpazuki/Organisms-Of-Interest), a genome-scale metabolic model of an organism or community that the file does not name. It holds 564 reactions and 34 genes.

reaction | equation | compartment | EC | gene rule | PMID
r_0368: ethanolamine kinase | ATP + ethanolamine => ADP + H+ + O-phosphoethanolamine | cytoplasm | 2.7.1.32, 2.7.1.82 | YLR133W [Yarrowia_lipolytica@Seq_5841] or Yarrowia_lipolytica@Seq_3614 | 9506987
r_0885: phosphoethanolamine cytidyltransferase | CTP + H+ + O-phosphoethanolamine => CDP-ethanolamine + diphosphate | cytoplasm | 2.7.7.14 | YGR007W [Yarrowia_lipolytica@Seq_4890] | -
r_0491: glycerol-3-phosphate dehydrogenase (NAD) | dihydroxyacetone phosphate + H+ + NADH => glycerol 3-phosphate + NAD | cytoplasm | 1.1.1.8 | YOL059W [Yarrowia_lipolytica@Seq_1509] | 8196651
r_0497: glycerophosphodiester phosphodiesterase (glycerophosphocholine) | H2O + sn-glycero-3-phosphocholine => choline + glycerol 3-phosphate + H+ | cytoplasm | 3.1.4.46 | YPL110C [Yarrowia_lipolytica@Seq_333] or YPL110C [Yarrowia_lipolytica@Seq_4287] | 16141200
r_0273: choline kinase | ATP + choline => ADP + choline phosphate + H+ | cytoplasm | 2.7.1.32 | YLR133W [Yarrowia_lipolytica@Seq_5841] | 10329685
r_0274: choline phosphate cytididyltransferase | choline phosphate + CTP + H+ => CDP-choline + diphosphate | cytoplasm | 2.7.7.15 | YGR202C [Yarrowia_lipolytica@Seq_2841] | -
r_2308: glycerol-3-phosphate acyltransferase (16:0), ER membrane | palmitoyl-CoA + glycerol 3-phosphate => CoA + 1-acyl-sn-glycerol 3-phosphate (16:0) | endoplasmic reticulum membrane | 2.3.1.15, 2.3.1.42 | YBL011W [Yarrowia_lipolytica@Seq_4240] | 22345606
r_2332: 1-acyl-sn-glycerol-3-phosphate acyltransferase (1-16:0, 2-16:1), ER membrane | palmitoleoyl-CoA(4-) + 1-acyl-sn-glycerol 3-phosphate (16:0) => CoA + phosphatidate (1-16:0, 2-16:1) | endoplasmic reticulum membrane | 2.3.1.23, 2.3.1.51 | YOR175C [Yarrowia_lipolytica@Seq_2284] | 22345606
r_2344: PA phosphatase (1-16:0, 2-16:1), ER membrane | H2O + phosphatidate (1-16:0, 2-16:1) => phosphate + diglyceride (1-16:0, 2-16:1) | endoplasmic reticulum membrane | 3.1.3.4 | YMR165C [Yarrowia_lipolytica@Seq_4375] | 22345606
r_2512: DAG kinase (1-16:0, 2-16:1), ER membrane | diglyceride (1-16:0, 2-16:1) + CTP => H+ + phosphatidate (1-16:0, 2-16:1) + CDP | endoplasmic reticulum membrane | 2.7.1.174 | YOR311C [Yarrowia_lipolytica@Seq_3620] | 22345606
r_2432: CDP-diacylglycerol synthase (1-16:0, 2-16:1), ER membrane | H+ + phosphatidate (1-16:0, 2-16:1) + CTP <=> diphosphate + CDP-diacylglycerol (1-16:0, 2-16:1) | endoplasmic reticulum membrane | 2.7.7.41 | YBR029C [Yarrowia_lipolytica@Seq_5330] | 22345606
r_2446: PS synthase (1-16:0, 2-16:1), ER membrane | CDP-diacylglycerol (1-16:0, 2-16:1) + L-serine => H+ + CMP + phosphatidyl-L-serine (1-16:0, 2-16:1) | endoplasmic reticulum membrane | 2.7.8.8 | YER026C [Yarrowia_lipolytica@Seq_2797] | 22345606
r_2454: PI synthase (1-16:0, 2-16:1), ER membrane | CDP-diacylglycerol (1-16:0, 2-16:1) + myo-inositol => H+ + CMP + 1-phosphatidyl-1D-myo-inositol (1-16:0, 2-16:1) | endoplasmic reticulum membrane | 2.7.8.11 | YPR113W [Yarrowia_lipolytica@Seq_3043] | 22345606
r_2520: ethanolaminephosphotransferase (1-16:0, 2-16:1), ER membrane | diglyceride (1-16:0, 2-16:1) + CDP-ethanolamine => H+ + CMP + phosphatidylethanolamine (1-16:0, 2-16:1) | endoplasmic reticulum membrane | 2.7.8.1, 2.7.8.2 | YNL130C [Yarrowia_lipolytica@Seq_5703] | 22345606
r_2488: PE methyltransferase (1-16:0, 2-16:1), ER membrane | phosphatidylethanolamine (1-16:0, 2-16:1) + S-adenosyl-L-methionine => H+ + S-adenosyl-L-homocysteine + phosphatidyl-N-methylethanolamine (1-16:0, 2-16:1) | endoplasmic reticulum membrane | 2.1.1.17, 2.1.1.71 | YGR157W [Yarrowia_lipolytica@Seq_4079] or YJR073C [Yarrowia_lipolytica@Seq_5329] | 22345606
r_2496: phosphatidyl-N-methylethanolamine methyltransferase (1-16:0, 2-16:1), ER membrane | S-adenosyl-L-methionine + phosphatidyl-N-methylethanolamine (1-16:0, 2-16:1) => H+ + S-adenosyl-L-homocysteine + phosphatidyl-N,N-dimethylethanolamine (1-16:0, 2-16:1) | endoplasmic reticulum membrane | 2.1.1.17, 2.1.1.71 | YJR073C [Yarrowia_lipolytica@Seq_5329] | 22345606
r_2504: phosphatidyl-N,N-dimethylethanolamine methyltransferase (1-16:0, 2-16:1), ER membrane | S-adenosyl-L-methionine + phosphatidyl-N,N-dimethylethanolamine (1-16:0, 2-16:1) => H+ + S-adenosyl-L-homocysteine + phosphatidylcholine (1-16:0, 2-16:1) | endoplasmic reticulum membrane | 2.1.1.17, 2.1.1.71 | YJR073C [Yarrowia_lipolytica@Seq_5329] | 22345606
r_3022: PC phospholipase B (1-16:0, 2-16:1), ER membrane | H2O + phosphatidylcholine (1-16:0, 2-16:1) => H+ + palmitoleate + 1-acylglycerophosphocholine (16:0) | endoplasmic reticulum membrane | 3.1.1.5 | YML059C [Yarrowia_lipolytica@Seq_1280] or YML059C [Yarrowia_lipolytica@Seq_3040] or YML059C [Yarrowia_lipolytica@Seq_814] | 22345606
r_3030: LPC phospholipase B (16:0), ER membrane | H2O + 1-acylglycerophosphocholine (16:0) => H+ + palmitate + sn-glycero-3-phosphocholine | endoplasmic reticulum membrane | 3.1.1.5 | YML059C [Yarrowia_lipolytica@Seq_1280] or YML059C [Yarrowia_lipolytica@Seq_3040] or YML059C [Yarrowia_lipolytica@Seq_814] | 22345606
r_2528: cholinephosphotransferase (1-16:0, 2-16:1), ER membrane | diglyceride (1-16:0, 2-16:1) + CDP-choline => H+ + CMP + phosphatidylcholine (1-16:0, 2-16:1) | endoplasmic reticulum membrane | 2.7.8.1, 2.7.8.2 | YNL130C [Yarrowia_lipolytica@Seq_5703] | 22345606
r_2333: 1-acyl-sn-glycerol-3-phosphate acyltransferase (1-16:0, 2-18:1), ER membrane | oleoyl-CoA + 1-acyl-sn-glycerol 3-phosphate (16:0) => CoA + phosphatidate (1-16:0, 2-18:1) | endoplasmic reticulum membrane | 2.3.1.23, 2.3.1.51 | YDL052C [Yarrowia_lipolytica@Seq_4646] or YOR175C [Yarrowia_lipolytica@Seq_2284] | 22345606
r_2345: PA phosphatase (1-16:0, 2-18:1), ER membrane | H2O + phosphatidate (1-16:0, 2-18:1) => phosphate + diglyceride (1-16:0, 2-18:1) | endoplasmic reticulum membrane | 3.1.3.4 | YMR165C [Yarrowia_lipolytica@Seq_4375] | 22345606
r_2516: DAG kinase (1-16:0, 2-18:1), ER membrane | diglyceride (1-16:0, 2-18:1) + CTP => H+ + phosphatidate (1-16:0, 2-18:1) + CDP | endoplasmic reticulum membrane | 2.7.1.174 | YOR311C [Yarrowia_lipolytica@Seq_3620] | 22345606
r_2436: CDP-diacylglycerol synthase (1-16:0, 2-18:1), ER membrane | H+ + phosphatidate (1-16:0, 2-18:1) + CTP <=> diphosphate + CDP-diacylglycerol (1-16:0, 2-18:1) | endoplasmic reticulum membrane | 2.7.7.41 | YBR029C [Yarrowia_lipolytica@Seq_5330] | 22345606
r_2450: PS synthase (1-16:0, 2-18:1), ER membrane | CDP-diacylglycerol (1-16:0, 2-18:1) + L-serine => H+ + CMP + phosphatidyl-L-serine (1-16:0, 2-18:1) | endoplasmic reticulum membrane | 2.7.8.8 | YER026C [Yarrowia_lipolytica@Seq_2797] | 22345606
r_2458: PI synthase (1-16:0, 2-18:1), ER membrane | CDP-diacylglycerol (1-16:0, 2-18:1) + myo-inositol => H+ + CMP + 1-phosphatidyl-1D-myo-inositol (1-16:0, 2-18:1) | endoplasmic reticulum membrane | 2.7.8.11 | YPR113W [Yarrowia_lipolytica@Seq_3043] | 22345606
r_2524: ethanolaminephosphotransferase (1-16:0, 2-18:1), ER membrane | diglyceride (1-16:0, 2-18:1) + CDP-ethanolamine => H+ + CMP + phosphatidylethanolamine (1-16:0, 2-18:1) | endoplasmic reticulum membrane | 2.7.8.1, 2.7.8.2 | YNL130C [Yarrowia_lipolytica@Seq_5703] | 22345606
r_2492: PE methyltransferase (1-16:0, 2-18:1), ER membrane | S-adenosyl-L-methionine + phosphatidylethanolamine (1-16:0, 2-18:1) => H+ + S-adenosyl-L-homocysteine + phosphatidyl-N-methylethanolamine (1-16:0, 2-18:1) | endoplasmic reticulum membrane | 2.1.1.17, 2.1.1.71 | YGR157W [Yarrowia_lipolytica@Seq_4079] or YJR073C [Yarrowia_lipolytica@Seq_5329] | 22345606
r_2500: phosphatidyl-N-methylethanolamine methyltransferase (1-16:0, 2-18:1), ER membrane | S-adenosyl-L-methionine + phosphatidyl-N-methylethanolamine (1-16:0, 2-18:1) => H+ + S-adenosyl-L-homocysteine + phosphatidyl-N,N-dimethylethanolamine (1-16:0, 2-18:1) | endoplasmic reticulum membrane | 2.1.1.17, 2.1.1.71 | YJR073C [Yarrowia_lipolytica@Seq_5329] | 22345606
r_2508: phosphatidyl-N,N-dimethylethanolamine methyltransferase (1-16:0, 2-18:1), ER membrane | S-adenosyl-L-methionine + phosphatidyl-N,N-dimethylethanolamine (1-16:0, 2-18:1) => H+ + S-adenosyl-L-homocysteine + phosphatidylcholine (1-16:0, 2-18:1) | endoplasmic reticulum membrane | 2.1.1.17, 2.1.1.71 | YJR073C [Yarrowia_lipolytica@Seq_5329] | 22345606
r_3026: PC phospholipase B (1-16:0, 2-18:1), ER membrane | H2O + phosphatidylcholine (1-16:0, 2-18:1) => H+ + oleate + 1-acylglycerophosphocholine (16:0) | endoplasmic reticulum membrane | 3.1.1.5 | YML059C [Yarrowia_lipolytica@Seq_1280] or YML059C [Yarrowia_lipolytica@Seq_3040] or YML059C [Yarrowia_lipolytica@Seq_814] | 22345606
r_2532: cholinephosphotransferase (1-16:0, 2-18:1), ER membrane | diglyceride (1-16:0, 2-18:1) + CDP-choline => H+ + CMP + phosphatidylcholine (1-16:0, 2-18:1) | endoplasmic reticulum membrane | 2.7.8.1, 2.7.8.2 | YNL130C [Yarrowia_lipolytica@Seq_5703] | 22345606
r_2309: glycerol-3-phosphate acyltransferase (16:1), ER membrane | palmitoleoyl-CoA(4-) + glycerol 3-phosphate => CoA + 1-acyl-sn-glycerol 3-phosphate (16:1) | endoplasmic reticulum membrane | 2.3.1.15, 2.3.1.42 | YBL011W [Yarrowia_lipolytica@Seq_4240] | 22345606
r_2334: 1-acyl-sn-glycerol-3-phosphate acyltransferase (1-16:1, 2-16:1), ER membrane | palmitoleoyl-CoA(4-) + 1-acyl-sn-glycerol 3-phosphate (16:1) => CoA + phosphatidate (1-16:1, 2-16:1) | endoplasmic reticulum membrane | 2.3.1.23, 2.3.1.51 | YOR175C [Yarrowia_lipolytica@Seq_2284] | 22345606
r_2346: PA phosphatase (1-16:1, 2-16:1), ER membrane | H2O + phosphatidate (1-16:1, 2-16:1) => phosphate + diglyceride (1-16:1, 2-16:1) | endoplasmic reticulum membrane | 3.1.3.4 | YMR165C [Yarrowia_lipolytica@Seq_4375] | 22345606
r_2513: DAG kinase (1-16:1, 2-16:1), ER membrane | diglyceride (1-16:1, 2-16:1) + CTP => H+ + phosphatidate (1-16:1, 2-16:1) + CDP | endoplasmic reticulum membrane | 2.7.1.174 | YOR311C [Yarrowia_lipolytica@Seq_3620] | 22345606
r_2433: CDP-diacylglycerol synthase (1-16:1, 2-16:1), ER membrane | H+ + phosphatidate (1-16:1, 2-16:1) + CTP <=> diphosphate + CDP-diacylglycerol (1-16:1, 2-16:1) | endoplasmic reticulum membrane | 2.7.7.41 | YBR029C [Yarrowia_lipolytica@Seq_5330] | 22345606
r_2447: PS synthase (1-16:1, 2-16:1), ER membrane | CDP-diacylglycerol (1-16:1, 2-16:1) + L-serine => H+ + CMP + phosphatidyl-L-serine (1-16:1, 2-16:1) | endoplasmic reticulum membrane | 2.7.8.8 | YER026C [Yarrowia_lipolytica@Seq_2797] | 22345606
r_2455: PI synthase (1-16:1, 2-16:1), ER membrane | CDP-diacylglycerol (1-16:1, 2-16:1) + myo-inositol => H+ + CMP + 1-phosphatidyl-1D-myo-inositol (1-16:1, 2-16:1) | endoplasmic reticulum membrane | 2.7.8.11 | YPR113W [Yarrowia_lipolytica@Seq_3043] | 22345606
r_2521: ethanolaminephosphotransferase (1-16:1, 2-16:1), ER membrane | diglyceride (1-16:1, 2-16:1) + CDP-ethanolamine => H+ + CMP + phosphatidylethanolamine (1-16:1, 2-16:1) | endoplasmic reticulum membrane | 2.7.8.1, 2.7.8.2 | YNL130C [Yarrowia_lipolytica@Seq_5703] | 22345606
r_2489: PE methyltransferase (1-16:1, 2-16:1), ER membrane | S-adenosyl-L-methionine + phosphatidylethanolamine (1-16:1, 2-16:1) => H+ + S-adenosyl-L-homocysteine + phosphatidyl-N-methylethanolamine (1-16:1, 2-16:1) | endoplasmic reticulum membrane | 2.1.1.17, 2.1.1.71 | YGR157W [Yarrowia_lipolytica@Seq_4079] or YJR073C [Yarrowia_lipolytica@Seq_5329] | 22345606
r_2497: phosphatidyl-N-methylethanolamine methyltransferase (1-16:1, 2-16:1), ER membrane | S-adenosyl-L-methionine + phosphatidyl-N-methylethanolamine (1-16:1, 2-16:1) => H+ + S-adenosyl-L-homocysteine + phosphatidyl-N,N-dimethylethanolamine (1-16:1, 2-16:1) | endoplasmic reticulum membrane | 2.1.1.17, 2.1.1.71 | YJR073C [Yarrowia_lipolytica@Seq_5329] | 22345606
r_2505: phosphatidyl-N,N-dimethylethanolamine methyltransferase (1-16:1, 2-16:1), ER membrane | S-adenosyl-L-methionine + phosphatidyl-N,N-dimethylethanolamine (1-16:1, 2-16:1) => H+ + S-adenosyl-L-homocysteine + phosphatidylcholine (1-16:1, 2-16:1) | endoplasmic reticulum membrane | 2.1.1.17, 2.1.1.71 | YJR073C [Yarrowia_lipolytica@Seq_5329] | 22345606
r_3023: PC phospholipase B (1-16:1, 2-16:1), ER membrane | H2O + phosphatidylcholine (1-16:1, 2-16:1) => H+ + palmitoleate + 1-acylglycerophosphocholine (16:1) | endoplasmic reticulum membrane | 3.1.1.5 | YML059C [Yarrowia_lipolytica@Seq_1280] or YML059C [Yarrowia_lipolytica@Seq_3040] or YML059C [Yarrowia_lipolytica@Seq_814] | 22345606
r_3031: LPC phospholipase B (16:1), ER membrane | H2O + 1-acylglycerophosphocholine (16:1) => H+ + palmitoleate + sn-glycero-3-phosphocholine | endoplasmic reticulum membrane | 3.1.1.5 | YML059C [Yarrowia_lipolytica@Seq_1280] or YML059C [Yarrowia_lipolytica@Seq_3040] or YML059C [Yarrowia_lipolytica@Seq_814] | 22345606
r_2529: cholinephosphotransferase (1-16:1, 2-16:1), ER membrane | diglyceride (1-16:1, 2-16:1) + CDP-choline => H+ + CMP + phosphatidylcholine (1-16:1, 2-16:1) | endoplasmic reticulum membrane | 2.7.8.1, 2.7.8.2 | YNL130C [Yarrowia_lipolytica@Seq_5703] | 22345606
r_2335: 1-acyl-sn-glycerol-3-phosphate acyltransferase (1-16:1, 2-18:1), ER membrane | oleoyl-CoA + 1-acyl-sn-glycerol 3-phosphate (16:1) => CoA + phosphatidate (1-16:1, 2-18:1) | endoplasmic reticulum membrane | 2.3.1.23, 2.3.1.51 | YDL052C [Yarrowia_lipolytica@Seq_4646] or YOR175C [Yarrowia_lipolytica@Seq_2284] | 22345606
r_2347: PA phosphatase (1-16:1, 2-18:1), ER membrane | H2O + phosphatidate (1-16:1, 2-18:1) => phosphate + diglyceride (1-16:1, 2-18:1) | endoplasmic reticulum membrane | 3.1.3.4 | YMR165C [Yarrowia_lipolytica@Seq_4375] | 22345606
r_2517: DAG kinase (1-16:1, 2-18:1), ER membrane | diglyceride (1-16:1, 2-18:1) + CTP => H+ + phosphatidate (1-16:1, 2-18:1) + CDP | endoplasmic reticulum membrane | 2.7.1.174 | YOR311C [Yarrowia_lipolytica@Seq_3620] | 22345606
r_2437: CDP-diacylglycerol synthase (1-16:1, 2-18:1), ER membrane | H+ + phosphatidate (1-16:1, 2-18:1) + CTP <=> diphosphate + CDP-diacylglycerol (1-16:1, 2-18:1) | endoplasmic reticulum membrane | 2.7.7.41 | YBR029C [Yarrowia_lipolytica@Seq_5330] | 22345606
r_2451: PS synthase (1-16:1, 2-18:1), ER membrane | CDP-diacylglycerol (1-16:1, 2-18:1) + L-serine => H+ + CMP + phosphatidyl-L-serine (1-16:1, 2-18:1) | endoplasmic reticulum membrane | 2.7.8.8 | YER026C [Yarrowia_lipolytica@Seq_2797] | 22345606
r_2459: PI synthase (1-16:1, 2-18:1), ER membrane | CDP-diacylglycerol (1-16:1, 2-18:1) + myo-inositol => H+ + CMP + 1-phosphatidyl-1D-myo-inositol (1-16:1, 2-18:1) | endoplasmic reticulum membrane | 2.7.8.11 | YPR113W [Yarrowia_lipolytica@Seq_3043] | 22345606
r_2525: ethanolaminephosphotransferase (1-16:1, 2-18:1), ER membrane | diglyceride (1-16:1, 2-18:1) + CDP-ethanolamine => H+ + CMP + phosphatidylethanolamine (1-16:1, 2-18:1) | endoplasmic reticulum membrane | 2.7.8.1, 2.7.8.2 | YNL130C [Yarrowia_lipolytica@Seq_5703] | 22345606
r_2493: PE methyltransferase (1-16:1, 2-18:1), ER membrane | S-adenosyl-L-methionine + phosphatidylethanolamine (1-16:1, 2-18:1) => H+ + S-adenosyl-L-homocysteine + phosphatidyl-N-methylethanolamine (1-16:1, 2-18:1) | endoplasmic reticulum membrane | 2.1.1.17, 2.1.1.71 | YGR157W [Yarrowia_lipolytica@Seq_4079] or YJR073C [Yarrowia_lipolytica@Seq_5329] | 22345606
r_2501: phosphatidyl-N-methylethanolamine methyltransferase (1-16:1, 2-18:1), ER membrane | S-adenosyl-L-methionine + phosphatidyl-N-methylethanolamine (1-16:1, 2-18:1) => H+ + S-adenosyl-L-homocysteine + phosphatidyl-N,N-dimethylethanolamine (1-16:1, 2-18:1) | endoplasmic reticulum membrane | 2.1.1.17, 2.1.1.71 | YJR073C [Yarrowia_lipolytica@Seq_5329] | 22345606
r_2509: phosphatidyl-N,N-dimethylethanolamine methyltransferase (1-16:1, 2-18:1), ER membrane | S-adenosyl-L-methionine + phosphatidyl-N,N-dimethylethanolamine (1-16:1, 2-18:1) => H+ + S-adenosyl-L-homocysteine + phosphatidylcholine (1-16:1, 2-18:1) | endoplasmic reticulum membrane | 2.1.1.17, 2.1.1.71 | YJR073C [Yarrowia_lipolytica@Seq_5329] | 22345606
r_3027: PC phospholipase B (1-16:1, 2-18:1), ER membrane | H2O + phosphatidylcholine (1-16:1, 2-18:1) => H+ + oleate + 1-acylglycerophosphocholine (16:1) | endoplasmic reticulum membrane | 3.1.1.5 | YML059C [Yarrowia_lipolytica@Seq_1280] or YML059C [Yarrowia_lipolytica@Seq_3040] or YML059C [Yarrowia_lipolytica@Seq_814] | 22345606
r_2533: cholinephosphotransferase (1-16:1, 2-18:1), ER membrane | diglyceride (1-16:1, 2-18:1) + CDP-choline => H+ + CMP + phosphatidylcholine (1-16:1, 2-18:1) | endoplasmic reticulum membrane | 2.7.8.1, 2.7.8.2 | YNL130C [Yarrowia_lipolytica@Seq_5703] | 22345606
r_2310: glycerol-3-phosphate acyltransferase (18:0), ER membrane | stearoyl-CoA + glycerol 3-phosphate => CoA + 1-acyl-sn-glycerol 3-phosphate (18:0) | endoplasmic reticulum membrane | 2.3.1.15, 2.3.1.42 | YBL011W [Yarrowia_lipolytica@Seq_4240] | 22345606
r_2336: 1-acyl-sn-glycerol-3-phosphate acyltransferase (1-18:0, 2-16:1), ER membrane | palmitoleoyl-CoA(4-) + 1-acyl-sn-glycerol 3-phosphate (18:0) => CoA + phosphatidate (1-18:0, 2-16:1) | endoplasmic reticulum membrane | 2.3.1.23, 2.3.1.51 | YOR175C [Yarrowia_lipolytica@Seq_2284] | 22345606
r_2348: PA phosphatase (1-18:0, 2-16:1), ER membrane | H2O + phosphatidate (1-18:0, 2-16:1) => phosphate + diglyceride (1-18:0, 2-16:1) | endoplasmic reticulum membrane | 3.1.3.4 | YMR165C [Yarrowia_lipolytica@Seq_4375] | 22345606
r_2514: DAG kinase (1-18:0, 2-16:1), ER membrane | diglyceride (1-18:0, 2-16:1) + CTP => H+ + phosphatidate (1-18:0, 2-16:1) + CDP | endoplasmic reticulum membrane | 2.7.1.174 | YOR311C [Yarrowia_lipolytica@Seq_3620] | 22345606
r_2434: CDP-diacylglycerol synthase (1-18:0, 2-16:1), ER membrane | H+ + phosphatidate (1-18:0, 2-16:1) + CTP <=> diphosphate + CDP-diacylglycerol (1-18:0, 2-16:1) | endoplasmic reticulum membrane | 2.7.7.41 | YBR029C [Yarrowia_lipolytica@Seq_5330] | 22345606
r_2448: PS synthase (1-18:0, 2-16:1), ER membrane | CDP-diacylglycerol (1-18:0, 2-16:1) + L-serine => H+ + CMP + phosphatidyl-L-serine (1-18:0, 2-16:1) | endoplasmic reticulum membrane | 2.7.8.8 | YER026C [Yarrowia_lipolytica@Seq_2797] | 22345606
r_2456: PI synthase (1-18:0, 2-16:1), ER membrane | CDP-diacylglycerol (1-18:0, 2-16:1) + myo-inositol => H+ + CMP + 1-phosphatidyl-1D-myo-inositol (1-18:0, 2-16:1) | endoplasmic reticulum membrane | 2.7.8.11 | YPR113W [Yarrowia_lipolytica@Seq_3043] | 22345606
r_2522: ethanolaminephosphotransferase (1-18:0, 2-16:1), ER membrane | diglyceride (1-18:0, 2-16:1) + CDP-ethanolamine => H+ + CMP + phosphatidylethanolamine (1-18:0, 2-16:1) | endoplasmic reticulum membrane | 2.7.8.1, 2.7.8.2 | YNL130C [Yarrowia_lipolytica@Seq_5703] | 22345606
r_2490: PE methyltransferase (1-18:0, 2-16:1), ER membrane | S-adenosyl-L-methionine + phosphatidylethanolamine (1-18:0, 2-16:1) => H+ + S-adenosyl-L-homocysteine + phosphatidyl-N-methylethanolamine (1-18:0, 2-16:1) | endoplasmic reticulum membrane | 2.1.1.17, 2.1.1.71 | YGR157W [Yarrowia_lipolytica@Seq_4079] or YJR073C [Yarrowia_lipolytica@Seq_5329] | 22345606
r_2498: phosphatidyl-N-methylethanolamine methyltransferase (1-18:0, 2-16:1), ER membrane | S-adenosyl-L-methionine + phosphatidyl-N-methylethanolamine (1-18:0, 2-16:1) => H+ + S-adenosyl-L-homocysteine + phosphatidyl-N,N-dimethylethanolamine (1-18:0, 2-16:1) | endoplasmic reticulum membrane | 2.1.1.17, 2.1.1.71 | YJR073C [Yarrowia_lipolytica@Seq_5329] | 22345606
r_2506: phosphatidyl-N,N-dimethylethanolamine methyltransferase (1-18:0, 2-16:1), ER membrane | S-adenosyl-L-methionine + phosphatidyl-N,N-dimethylethanolamine (1-18:0, 2-16:1) => H+ + S-adenosyl-L-homocysteine + phosphatidylcholine (1-18:0, 2-16:1) | endoplasmic reticulum membrane | 2.1.1.17, 2.1.1.71 | YJR073C [Yarrowia_lipolytica@Seq_5329] | 22345606
r_3024: PC phospholipase B (1-18:0, 2-16:1), ER membrane | H2O + phosphatidylcholine (1-18:0, 2-16:1) => H+ + palmitoleate + 1-acylglycerophosphocholine (18:0) | endoplasmic reticulum membrane | 3.1.1.5 | YML059C [Yarrowia_lipolytica@Seq_1280] or YML059C [Yarrowia_lipolytica@Seq_3040] or YML059C [Yarrowia_lipolytica@Seq_814] | 22345606
r_3032: LPC phospholipase B (18:0), ER membrane | H2O + 1-acylglycerophosphocholine (18:0) => H+ + stearate + sn-glycero-3-phosphocholine | endoplasmic reticulum membrane | 3.1.1.5 | YML059C [Yarrowia_lipolytica@Seq_1280] or YML059C [Yarrowia_lipolytica@Seq_3040] or YML059C [Yarrowia_lipolytica@Seq_814] | 22345606
r_2530: cholinephosphotransferase (1-18:0, 2-16:1), ER membrane | diglyceride (1-18:0, 2-16:1) + CDP-choline => H+ + CMP + phosphatidylcholine (1-18:0, 2-16:1) | endoplasmic reticulum membrane | 2.7.8.1, 2.7.8.2 | YNL130C [Yarrowia_lipolytica@Seq_5703] | 22345606
r_2337: 1-acyl-sn-glycerol-3-phosphate acyltransferase (1-18:0, 2-18:1), ER membrane | oleoyl-CoA + 1-acyl-sn-glycerol 3-phosphate (18:0) => CoA + phosphatidate (1-18:0, 2-18:1) | endoplasmic reticulum membrane | 2.3.1.23, 2.3.1.51 | YDL052C [Yarrowia_lipolytica@Seq_4646] or YOR175C [Yarrowia_lipolytica@Seq_2284] | 22345606
r_2349: PA phosphatase (1-18:0, 2-18:1), ER membrane | H2O + phosphatidate (1-18:0, 2-18:1) => phosphate + diglyceride (1-18:0, 2-18:1) | endoplasmic reticulum membrane | 3.1.3.4 | YMR165C [Yarrowia_lipolytica@Seq_4375] | 22345606
r_2518: DAG kinase (1-18:0, 2-18:1), ER membrane | diglyceride (1-18:0, 2-18:1) + CTP => H+ + phosphatidate (1-18:0, 2-18:1) + CDP | endoplasmic reticulum membrane | 2.7.1.174 | YOR311C [Yarrowia_lipolytica@Seq_3620] | 22345606
r_2438: CDP-diacylglycerol synthase (1-18:0, 2-18:1), ER membrane | H+ + phosphatidate (1-18:0, 2-18:1) + CTP <=> diphosphate + CDP-diacylglycerol (1-18:0, 2-18:1) | endoplasmic reticulum membrane | 2.7.7.41 | YBR029C [Yarrowia_lipolytica@Seq_5330] | 22345606
r_2452: PS synthase (1-18:0, 2-18:1), ER membrane | CDP-diacylglycerol (1-18:0, 2-18:1) + L-serine => H+ + CMP + phosphatidyl-L-serine (1-18:0, 2-18:1) | endoplasmic reticulum membrane | 2.7.8.8 | YER026C [Yarrowia_lipolytica@Seq_2797] | 22345606
r_2460: PI synthase (1-18:0, 2-18:1), ER membrane | CDP-diacylglycerol (1-18:0, 2-18:1) + myo-inositol => H+ + CMP + 1-phosphatidyl-1D-myo-inositol (1-18:0, 2-18:1) | endoplasmic reticulum membrane | 2.7.8.11 | YPR113W [Yarrowia_lipolytica@Seq_3043] | 22345606
r_2526: ethanolaminephosphotransferase (1-18:0, 2-18:1), ER membrane | diglyceride (1-18:0, 2-18:1) + CDP-ethanolamine => H+ + CMP + phosphatidylethanolamine (1-18:0, 2-18:1) | endoplasmic reticulum membrane | 2.7.8.1, 2.7.8.2 | YNL130C [Yarrowia_lipolytica@Seq_5703] | 22345606
r_2494: PE methyltransferase (1-18:0, 2-18:1), ER membrane | S-adenosyl-L-methionine + phosphatidylethanolamine (1-18:0, 2-18:1) => H+ + S-adenosyl-L-homocysteine + phosphatidyl-N-methylethanolamine (1-18:0, 2-18:1) | endoplasmic reticulum membrane | 2.1.1.17, 2.1.1.71 | YGR157W [Yarrowia_lipolytica@Seq_4079] or YJR073C [Yarrowia_lipolytica@Seq_5329] | 22345606
r_2502: phosphatidyl-N-methylethanolamine methyltransferase (1-18:0, 2-18:1), ER membrane | S-adenosyl-L-methionine + phosphatidyl-N-methylethanolamine (1-18:0, 2-18:1) => H+ + S-adenosyl-L-homocysteine + phosphatidyl-N,N-dimethylethanolamine (1-18:0, 2-18:1) | endoplasmic reticulum membrane | 2.1.1.17, 2.1.1.71 | YJR073C [Yarrowia_lipolytica@Seq_5329] | 22345606
r_2510: phosphatidyl-N,N-dimethylethanolamine methyltransferase (1-18:0, 2-18:1), ER membrane | S-adenosyl-L-methionine + phosphatidyl-N,N-dimethylethanolamine (1-18:0, 2-18:1) => H+ + S-adenosyl-L-homocysteine + phosphatidylcholine (1-18:0, 2-18:1) | endoplasmic reticulum membrane | 2.1.1.17, 2.1.1.71 | YJR073C [Yarrowia_lipolytica@Seq_5329] | 22345606
r_3028: PC phospholipase B (1-18:0, 2-18:1), ER membrane | H2O + phosphatidylcholine (1-18:0, 2-18:1) => H+ + oleate + 1-acylglycerophosphocholine (18:0) | endoplasmic reticulum membrane | 3.1.1.5 | YML059C [Yarrowia_lipolytica@Seq_1280] or YML059C [Yarrowia_lipolytica@Seq_3040] or YML059C [Yarrowia_lipolytica@Seq_814] | 22345606
r_2534: cholinephosphotransferase (1-18:0, 2-18:1), ER membrane | diglyceride (1-18:0, 2-18:1) + CDP-choline => H+ + CMP + phosphatidylcholine (1-18:0, 2-18:1) | endoplasmic reticulum membrane | 2.7.8.1, 2.7.8.2 | YNL130C [Yarrowia_lipolytica@Seq_5703] | 22345606
r_2311: glycerol-3-phosphate acyltransferase (18:1), ER membrane | oleoyl-CoA + glycerol 3-phosphate => CoA + 1-acyl-sn-glycerol 3-phosphate (18:1) | endoplasmic reticulum membrane | 2.3.1.15, 2.3.1.42 | YBL011W [Yarrowia_lipolytica@Seq_4240] | 22345606
r_2338: 1-acyl-sn-glycerol-3-phosphate acyltransferase (1-18:1, 2-16:1), ER membrane | palmitoleoyl-CoA(4-) + 1-acyl-sn-glycerol 3-phosphate (18:1) => CoA + phosphatidate (1-18:1, 2-16:1) | endoplasmic reticulum membrane | 2.3.1.23, 2.3.1.51 | YOR175C [Yarrowia_lipolytica@Seq_2284] | 22345606
r_2350: PA phosphatase (1-18:1, 2-16:1), ER membrane | H2O + phosphatidate (1-18:1, 2-16:1) => phosphate + diglyceride (1-18:1, 2-16:1) | endoplasmic reticulum membrane | 3.1.3.4 | YMR165C [Yarrowia_lipolytica@Seq_4375] | 22345606
r_2515: DAG kinase (1-18:1, 2-16:1), ER membrane | diglyceride (1-18:1, 2-16:1) + CTP => H+ + phosphatidate (1-18:1, 2-16:1) + CDP | endoplasmic reticulum membrane | 2.7.1.174 | YOR311C [Yarrowia_lipolytica@Seq_3620] | 22345606
r_2435: CDP-diacylglycerol synthase (1-18:1, 2-16:1), ER membrane | H+ + phosphatidate (1-18:1, 2-16:1) + CTP <=> diphosphate + CDP-diacylglycerol (1-18:1, 2-16:1) | endoplasmic reticulum membrane | 2.7.7.41 | YBR029C [Yarrowia_lipolytica@Seq_5330] | 22345606
r_2449: PS synthase (1-18:1, 2-16:1), ER membrane | CDP-diacylglycerol (1-18:1, 2-16:1) + L-serine => H+ + CMP + phosphatidyl-L-serine (1-18:1, 2-16:1) | endoplasmic reticulum membrane | 2.7.8.8 | YER026C [Yarrowia_lipolytica@Seq_2797] | 22345606
r_2457: PI synthase (1-18:1, 2-16:1), ER membrane | CDP-diacylglycerol (1-18:1, 2-16:1) + myo-inositol => H+ + CMP + 1-phosphatidyl-1D-myo-inositol (1-18:1, 2-16:1) | endoplasmic reticulum membrane | 2.7.8.11 | YPR113W [Yarrowia_lipolytica@Seq_3043] | 22345606
r_2523: ethanolaminephosphotransferase (1-18:1, 2-16:1), ER membrane | diglyceride (1-18:1, 2-16:1) + CDP-ethanolamine => H+ + CMP + phosphatidylethanolamine (1-18:1, 2-16:1) | endoplasmic reticulum membrane | 2.7.8.1, 2.7.8.2 | YNL130C [Yarrowia_lipolytica@Seq_5703] | 22345606
r_2491: PE methyltransferase (1-18:1, 2-16:1), ER membrane | S-adenosyl-L-methionine + phosphatidylethanolamine (1-18:1, 2-16:1) => H+ + S-adenosyl-L-homocysteine + phosphatidyl-N-methylethanolamine (1-18:1, 2-16:1) | endoplasmic reticulum membrane | 2.1.1.17, 2.1.1.71 | YGR157W [Yarrowia_lipolytica@Seq_4079] or YJR073C [Yarrowia_lipolytica@Seq_5329] | 22345606
r_2499: phosphatidyl-N-methylethanolamine methyltransferase (1-18:1, 2-16:1), ER membrane | S-adenosyl-L-methionine + phosphatidyl-N-methylethanolamine (1-18:1, 2-16:1) => H+ + S-adenosyl-L-homocysteine + phosphatidyl-N,N-dimethylethanolamine (1-18:1, 2-16:1) | endoplasmic reticulum membrane | 2.1.1.17, 2.1.1.71 | YJR073C [Yarrowia_lipolytica@Seq_5329] | 22345606
r_2507: phosphatidyl-N,N-dimethylethanolamine methyltransferase (1-18:1, 2-16:1), ER membrane | S-adenosyl-L-methionine + phosphatidyl-N,N-dimethylethanolamine (1-18:1, 2-16:1) => H+ + S-adenosyl-L-homocysteine + phosphatidylcholine (1-18:1, 2-16:1) | endoplasmic reticulum membrane | 2.1.1.17, 2.1.1.71 | YJR073C [Yarrowia_lipolytica@Seq_5329] | 22345606
r_3025: PC phospholipase B (1-18:1, 2-16:1), ER membrane | H2O + phosphatidylcholine (1-18:1, 2-16:1) => H+ + palmitoleate + 1-acylglycerophosphocholine (18:1) | endoplasmic reticulum membrane | 3.1.1.5 | YML059C [Yarrowia_lipolytica@Seq_1280] or YML059C [Yarrowia_lipolytica@Seq_3040] or YML059C [Yarrowia_lipolytica@Seq_814] | 22345606
r_3033: LPC phospholipase B (18:1), ER membrane | H2O + 1-acylglycerophosphocholine (18:1) => H+ + oleate + sn-glycero-3-phosphocholine | endoplasmic reticulum membrane | 3.1.1.5 | YML059C [Yarrowia_lipolytica@Seq_1280] or YML059C [Yarrowia_lipolytica@Seq_3040] or YML059C [Yarrowia_lipolytica@Seq_814] | 22345606
r_2531: cholinephosphotransferase (1-18:1, 2-16:1), ER membrane | diglyceride (1-18:1, 2-16:1) + CDP-choline => H+ + CMP + phosphatidylcholine (1-18:1, 2-16:1) | endoplasmic reticulum membrane | 2.7.8.1, 2.7.8.2 | YNL130C [Yarrowia_lipolytica@Seq_5703] | 22345606
r_2339: 1-acyl-sn-glycerol-3-phosphate acyltransferase (1-18:1, 2-18:1), ER membrane | oleoyl-CoA + 1-acyl-sn-glycerol 3-phosphate (18:1) => CoA + phosphatidate (1-18:1, 2-18:1) | endoplasmic reticulum membrane | 2.3.1.23, 2.3.1.51 | YDL052C [Yarrowia_lipolytica@Seq_4646] or YOR175C [Yarrowia_lipolytica@Seq_2284] | 22345606
r_2351: PA phosphatase (1-18:1, 2-18:1), ER membrane | H2O + phosphatidate (1-18:1, 2-18:1) => phosphate + diglyceride (1-18:1, 2-18:1) | endoplasmic reticulum membrane | 3.1.3.4 | YMR165C [Yarrowia_lipolytica@Seq_4375] | 22345606
r_2519: DAG kinase (1-18:1, 2-18:1), ER membrane | diglyceride (1-18:1, 2-18:1) + CTP => H+ + phosphatidate (1-18:1, 2-18:1) + CDP | endoplasmic reticulum membrane | 2.7.1.174 | YOR311C [Yarrowia_lipolytica@Seq_3620] | 22345606
r_2439: CDP-diacylglycerol synthase (1-18:1, 2-18:1), ER membrane | H+ + phosphatidate (1-18:1, 2-18:1) + CTP <=> diphosphate + CDP-diacylglycerol (1-18:1, 2-18:1) | endoplasmic reticulum membrane | 2.7.7.41 | YBR029C [Yarrowia_lipolytica@Seq_5330] | 22345606
r_2453: PS synthase (1-18:1, 2-18:1), ER membrane | CDP-diacylglycerol (1-18:1, 2-18:1) + L-serine => H+ + CMP + phosphatidyl-L-serine (1-18:1, 2-18:1) | endoplasmic reticulum membrane | 2.7.8.8 | YER026C [Yarrowia_lipolytica@Seq_2797] | 22345606
r_2461: PI synthase (1-18:1, 2-18:1), ER membrane | CDP-diacylglycerol (1-18:1, 2-18:1) + myo-inositol => H+ + CMP + 1-phosphatidyl-1D-myo-inositol (1-18:1, 2-18:1) | endoplasmic reticulum membrane | 2.7.8.11 | YPR113W [Yarrowia_lipolytica@Seq_3043] | 22345606
r_2527: ethanolaminephosphotransferase (1-18:1, 2-18:1), ER membrane | diglyceride (1-18:1, 2-18:1) + CDP-ethanolamine => H+ + CMP + phosphatidylethanolamine (1-18:1, 2-18:1) | endoplasmic reticulum membrane | 2.7.8.1, 2.7.8.2 | YNL130C [Yarrowia_lipolytica@Seq_5703] | 22345606
r_2495: PE methyltransferase (1-18:1, 2-18:1), ER membrane | S-adenosyl-L-methionine + phosphatidylethanolamine (1-18:1, 2-18:1) => H+ + S-adenosyl-L-homocysteine + phosphatidyl-N-methylethanolamine (1-18:1, 2-18:1) | endoplasmic reticulum membrane | 2.1.1.17, 2.1.1.71 | YGR157W [Yarrowia_lipolytica@Seq_4079] or YJR073C [Yarrowia_lipolytica@Seq_5329] | 22345606
r_2503: phosphatidyl-N-methylethanolamine methyltransferase (1-18:1, 2-18:1), ER membrane | S-adenosyl-L-methionine + phosphatidyl-N-methylethanolamine (1-18:1, 2-18:1) => H+ + S-adenosyl-L-homocysteine + phosphatidyl-N,N-dimethylethanolamine (1-18:1, 2-18:1) | endoplasmic reticulum membrane | 2.1.1.17, 2.1.1.71 | YJR073C [Yarrowia_lipolytica@Seq_5329] | 22345606
r_2511: phosphatidyl-N,N-dimethylethanolamine methyltransferase (1-18:1, 2-18:1), ER membrane | S-adenosyl-L-methionine + phosphatidyl-N,N-dimethylethanolamine (1-18:1, 2-18:1) => H+ + S-adenosyl-L-homocysteine + phosphatidylcholine (1-18:1, 2-18:1) | endoplasmic reticulum membrane | 2.1.1.17, 2.1.1.71 | YJR073C [Yarrowia_lipolytica@Seq_5329] | 22345606
r_3029: PC phospholipase B (1-18:1, 2-18:1), ER membrane | H2O + phosphatidylcholine (1-18:1, 2-18:1) => H+ + oleate + 1-acylglycerophosphocholine (18:1) | endoplasmic reticulum membrane | 3.1.1.5 | YML059C [Yarrowia_lipolytica@Seq_1280] or YML059C [Yarrowia_lipolytica@Seq_3040] or YML059C [Yarrowia_lipolytica@Seq_814] | 22345606
r_2535: cholinephosphotransferase (1-18:1, 2-18:1), ER membrane | diglyceride (1-18:1, 2-18:1) + CDP-choline => H+ + CMP + phosphatidylcholine (1-18:1, 2-18:1) | endoplasmic reticulum membrane | 2.7.8.1, 2.7.8.2 | YNL130C [Yarrowia_lipolytica@Seq_5703] | 22345606
r_2312: dihydroxyacetone phosphate acyltransferase (16:0), ER membrane | palmitoyl-CoA + dihydroxyacetone phosphate => CoA + acylglycerone phosphate (16:0) | endoplasmic reticulum membrane | 2.3.1.15, 2.3.1.42 | YBL011W [Yarrowia_lipolytica@Seq_4240] | 22345606
r_2313: dihydroxyacetone phosphate acyltransferase (16:1), ER membrane | palmitoleoyl-CoA(4-) + dihydroxyacetone phosphate => CoA + acylglycerone phosphate (16:1) | endoplasmic reticulum membrane | 2.3.1.15, 2.3.1.42 | YBL011W [Yarrowia_lipolytica@Seq_4240] | 22345606
r_2314: dihydroxyacetone phosphate acyltransferase (18:0), ER membrane | stearoyl-CoA + dihydroxyacetone phosphate => CoA + acylglycerone phosphate (18:0) | endoplasmic reticulum membrane | 2.3.1.15, 2.3.1.42 | YBL011W [Yarrowia_lipolytica@Seq_4240] | 22345606
r_2315: dihydroxyacetone phosphate acyltransferase (18:1), ER membrane | oleoyl-CoA + dihydroxyacetone phosphate => CoA + acylglycerone phosphate (18:1) | endoplasmic reticulum membrane | 2.3.1.15, 2.3.1.42 | YBL011W [Yarrowia_lipolytica@Seq_4240] | 22345606
r_2316: glycerol-3-phosphate acyltransferase (16:0), lipid particle | glycerol 3-phosphate + palmitoyl-CoA => CoA + 1-acyl-sn-glycerol 3-phosphate (16:0) | lipid particle | 2.3.1.15, 2.3.1.42 | YBL011W [Yarrowia_lipolytica@Seq_4240] | 22345606
r_2340: 1-acyl-sn-glycerol-3-phosphate acyltransferase (1-16:0, 2-18:1), lipid particle | oleoyl-CoA + 1-acyl-sn-glycerol 3-phosphate (16:0) => CoA + phosphatidate (1-16:0, 2-18:1) | lipid particle | 2.3.1.51, 3.1.1.3 | YDL052C [Yarrowia_lipolytica@Seq_4646] or YKR089C [Yarrowia_lipolytica@Seq_3376] | 22345606
r_2317: glycerol-3-phosphate acyltransferase (16:1), lipid particle | glycerol 3-phosphate + palmitoleoyl-CoA(4-) => CoA + 1-acyl-sn-glycerol 3-phosphate (16:1) | lipid particle | 2.3.1.15, 2.3.1.42 | YBL011W [Yarrowia_lipolytica@Seq_4240] | 22345606
r_2341: 1-acyl-sn-glycerol-3-phosphate acyltransferase (1-16:1, 2-18:1), lipid particle | oleoyl-CoA + 1-acyl-sn-glycerol 3-phosphate (16:1) => CoA + phosphatidate (1-16:1, 2-18:1) | lipid particle | 2.3.1.51, 3.1.1.3 | YDL052C [Yarrowia_lipolytica@Seq_4646] or YKR089C [Yarrowia_lipolytica@Seq_3376] | 22345606
r_2318: glycerol-3-phosphate acyltransferase (18:0), lipid particle | glycerol 3-phosphate + stearoyl-CoA => CoA + 1-acyl-sn-glycerol 3-phosphate (18:0) | lipid particle | 2.3.1.15, 2.3.1.42 | YBL011W [Yarrowia_lipolytica@Seq_4240] | 22345606
r_2342: 1-acyl-sn-glycerol-3-phosphate acyltransferase (1-18:0, 2-18:1), lipid particle | oleoyl-CoA + 1-acyl-sn-glycerol 3-phosphate (18:0) => CoA + phosphatidate (1-18:0, 2-18:1) | lipid particle | 2.3.1.51, 3.1.1.3 | YDL052C [Yarrowia_lipolytica@Seq_4646] or YKR089C [Yarrowia_lipolytica@Seq_3376] | 22345606
r_2319: glycerol-3-phosphate acyltransferase (18:1), lipid particle | glycerol 3-phosphate + oleoyl-CoA => CoA + 1-acyl-sn-glycerol 3-phosphate (18:1) | lipid particle | 2.3.1.15, 2.3.1.42 | YBL011W [Yarrowia_lipolytica@Seq_4240] | 22345606